# Microbial metabolism in diverse environments - Staphylococcus aureus Bmb9393 (MRSA)
KEGG pathway saur01120
Organism: Staphylococcus aureus Bmb9393 (MRSA) (Prokaryotes > Bacteria > Bacilli > Staphylococcus)
Genes are placed on KEGG's reference pathway by orthology. The organism may not use every step.
Class: Pathway map

Pentose phosphate pathway (Pentose phosphate cycle) (module M00004, complete in this genome):
(1) beta-D-Glucose 6-phosphate <=> D-Glucono-1,5-lactone 6-phosphate. beta-D-Glucose 6-phosphate + NADP+ <=> D-Glucono-1,5-lactone 6-phosphate + NADPH + H+ (R02736, EC 1.1.1.363, 1.1.1.49). Catalysed by glucose-6-phosphate 1-dehydrogenase: zwf (SABB_00429). Alternatively: beta-D-Glucose 6-phosphate + NAD+ <=> D-Glucono-1,5-lactone 6-phosphate + NADH + H+ (R10907, EC 1.1.1.363). Catalysed by glucose-6-phosphate 1-dehydrogenase: zwf.
(2) D-Glucono-1,5-lactone 6-phosphate <=> 6-Phospho-D-gluconate. D-Glucono-1,5-lactone 6-phosphate + H2O <=> 6-Phospho-D-gluconate (R02035, EC 3.1.1.31). Catalysed by 6-phosphogluconolactonase: SABB_02346.
(3) 6-Phospho-D-gluconate <=> D-Ribulose 5-phosphate. 6-Phospho-D-gluconate + NADP+ <=> D-Ribulose 5-phosphate + CO2 + NADPH + H+ (R01528, EC 1.1.1.44). Catalysed by 6-phosphogluconate dehydrogenase: gnd (SABB_00434). Alternatively: 6-Phospho-D-gluconate + NAD+ <=> D-Ribulose 5-phosphate + CO2 + NADH + H+ (R10221, EC 1.1.1.343). Catalysed by 6-phosphogluconate dehydrogenase: gnd.
(4) D-Ribulose 5-phosphate <=> D-Xylulose 5-phosphate (R01529, EC 5.1.3.1). Catalysed by ribulose-phosphate 3-epimerase: rpe (SABB_00283).
(5) From the product of step 3: D-Ribulose 5-phosphate <=> D-Ribose 5-phosphate. D-Ribose 5-phosphate <=> D-Ribulose 5-phosphate (R01056, EC 5.3.1.6). Catalysed by ribose 5-phosphate isomerase A: rpiA (SABB_01338).
(6) D-Ribose 5-phosphate + D-Xylulose 5-phosphate <=> Sedoheptulose 7-phosphate + D-Glyceraldehyde 3-phosphate. Sedoheptulose 7-phosphate + D-Glyceraldehyde 3-phosphate <=> D-Ribose 5-phosphate + D-Xylulose 5-phosphate (R01641, EC 2.2.1.1). Catalysed by transketolase: tkt (SABB_00167).
(7) Sedoheptulose 7-phosphate + D-Glyceraldehyde 3-phosphate <=> D-Erythrose 4-phosphate + D-Fructose 6-phosphate (R08575, EC 2.2.1.2). Catalysed by transaldolase: SABB_01905.
(8) D-Erythrose 4-phosphate + D-Xylulose 5-phosphate <=> D-Fructose 6-phosphate + D-Glyceraldehyde 3-phosphate. D-Fructose 6-phosphate + D-Glyceraldehyde 3-phosphate <=> D-Erythrose 4-phosphate + D-Xylulose 5-phosphate (R01067, EC 2.2.1.1). Catalysed by transketolase: tkt.
(9) D-Fructose 6-phosphate <=> alpha-D-Glucose 6-phosphate. alpha-D-Glucose 6-phosphate <=> D-Fructose 6-phosphate (R13199, EC 5.3.1.9). Catalysed by glucose-6-phosphate isomerase: pgi (SABB_00931).
(10) alpha-D-Glucose 6-phosphate <=> beta-D-Glucose 6-phosphate (R02739, EC 5.3.1.9). Catalysed by glucose-6-phosphate isomerase: pgi.

Formaldehyde assimilation, ribulose monophosphate pathway (module M00345, complete in this genome):
(1) D-Ribulose 5-phosphate + Formaldehyde <=> D-arabino-Hex-3-ulose 6-phosphate (R05338, EC 4.1.2.43). Catalysed by 3-hexulose-6-phosphate synthase: SABB_00621.
(2) D-arabino-Hex-3-ulose 6-phosphate <=> D-Fructose 6-phosphate (R05339, EC 5.3.1.27). Catalysed by 6-phospho-3-hexuloisomerase: hxlB (SABB_00622).
(3) D-Fructose 6-phosphate <=> D-Fructose 1,6-bisphosphate. ATP + D-Fructose 6-phosphate <=> ADP + D-Fructose 1,6-bisphosphate (R00756, EC 2.7.1.11). Catalysed by 6-phosphofructokinase 1: pfkA (SABB_01825).
(4) D-Fructose 1,6-bisphosphate <=> D-Glyceraldehyde 3-phosphate. D-Fructose 1,6-bisphosphate <=> Glycerone phosphate + D-Glyceraldehyde 3-phosphate (R01068, EC 4.1.2.13). Catalysed by fructose-bisphosphate aldolase, class I: fda (SABB_03499); fructose-bisphosphate aldolase, class II: fba (SABB_02756).

Phosphate acetyltransferase-acetate kinase pathway, acetyl-CoA => acetate (module M00579, complete in this genome):
(1) Acetyl-CoA <=> Acetyl phosphate. Acetyl-CoA + Orthophosphate <=> CoA + Acetyl phosphate (R00230, EC 2.3.1.8). Catalysed by phosphate acetyltransferase: pta (SABB_00637).
(2) Acetyl phosphate <=> Acetate. ATP + Acetate <=> ADP + Acetyl phosphate (R00315, EC 2.7.2.1). Catalysed by acetate kinase: ackA (SABB_01837).

Reductive pentose phosphate cycle (Calvin cycle) (module M00165, partly present):
(1) CO2 + D-Ribulose 1,5-bisphosphate <=> 3-Phospho-D-glycerate. Reaction R00024. No gene is listed for this step.
(2) 3-Phospho-D-glycerate <=> 3-Phospho-D-glyceroyl phosphate. ATP + 3-Phospho-D-glycerate <=> ADP + 3-Phospho-D-glyceroyl phosphate (R01512, EC 2.7.2.3). Catalysed by phosphoglycerate kinase: pgk (SABB_00823).
(3) 3-Phospho-D-glyceroyl phosphate <=> D-Glyceraldehyde 3-phosphate. D-Glyceraldehyde 3-phosphate + Orthophosphate + NAD+ <=> 3-Phospho-D-glyceroyl phosphate + NADH + H+ (R01061, EC 1.2.1.12, 1.2.1.59). Catalysed by glyceraldehyde 3-phosphate dehydrogenase (phosphorylating): gapA1 (SABB_00822); glyceraldehyde-3-phosphate dehydrogenase (NAD(P)+) (phosphorylating): gapA2 (SABB_01813). Alternatively: D-Glyceraldehyde 3-phosphate + Orthophosphate + NADP+ <=> 3-Phospho-D-glyceroyl phosphate + NADPH + H+ (R01063, EC 1.2.1.59). Catalysed by glyceraldehyde-3-phosphate dehydrogenase (NAD(P)+) (phosphorylating): gapA2.
(4) D-Glyceraldehyde 3-phosphate <=> Glycerone phosphate (R01015, EC 5.3.1.1). Catalysed by triosephosphate isomerase (TIM): tpiA (SABB_02639).
(5) D-Glyceraldehyde 3-phosphate + Glycerone phosphate <=> D-Fructose 1,6-bisphosphate. Reaction R01068 (fda, fba), as in step 4 of module M00345.
(6) D-Fructose 1,6-bisphosphate <=> D-Fructose 6-phosphate. D-Fructose 1,6-bisphosphate + H2O <=> D-Fructose 6-phosphate + Orthophosphate (R00762, EC 3.1.3.11). Catalysed by fructose-1,6-bisphosphatase III: fbp (SABB_01167).
(7) D-Fructose 6-phosphate + D-Glyceraldehyde 3-phosphate <=> D-Erythrose 4-phosphate + D-Xylulose 5-phosphate. Reaction R01067 (tkt), as in step 8 of module M00004.
(8) D-Erythrose 4-phosphate + Glycerone phosphate <=> Sedoheptulose 1,7-bisphosphate. Sedoheptulose 1,7-bisphosphate <=> Glycerone phosphate + D-Erythrose 4-phosphate (R01829, EC 4.1.2.13). Catalysed by fructose-bisphosphate aldolase, class I: fda; fructose-bisphosphate aldolase, class II: fba.
(9) From the product of step 7: D-Erythrose 4-phosphate + D-Fructose 6-phosphate <=> Sedoheptulose 7-phosphate + D-Glyceraldehyde 3-phosphate. Reaction R08575 (SABB_01905), as in step 7 of module M00004.
(10) From the product of step 8: Sedoheptulose 1,7-bisphosphate <=> Sedoheptulose 7-phosphate. Reaction R01845. No gene is listed for this step.
(11) Sedoheptulose 7-phosphate + D-Glyceraldehyde 3-phosphate <=> D-Ribose 5-phosphate + D-Xylulose 5-phosphate. Reaction R01641 (tkt), as in step 6 of module M00004.
(12) D-Ribose 5-phosphate <=> D-Ribulose 5-phosphate. Reaction R01056 (rpiA), as in step 5 of module M00004.
(13) From the product of step 11: D-Xylulose 5-phosphate <=> D-Ribulose 5-phosphate. Reaction R01529 (rpe), as in step 4 of module M00004.
(14) D-Ribulose 5-phosphate <=> D-Ribulose 1,5-bisphosphate. Reaction R01523. No gene is listed for this step.

Reductive citrate cycle (Arnon-Buchanan cycle) (module M00173, partly present):
(1) Acetyl-CoA <=> Pyruvate. 2 Reduced ferredoxin + Acetyl-CoA + CO2 + 2 H+ <=> 2 Oxidized ferredoxin + Pyruvate + CoA (R01196, EC 1.2.7.11). Catalysed by 2-oxoglutarate/2-oxoacid ferredoxin oxidoreductase subunit alpha: SABB_06136; 2-oxoglutarate/2-oxoacid ferredoxin oxidoreductase subunit beta: korB (SABB_00216).
(2) Pyruvate <=> Phosphoenolpyruvate. Reaction R00199 or R00206. No gene is listed for this step.
(3) Phosphoenolpyruvate <=> Oxaloacetate. Reaction R00345. No gene is listed for this step.
- Alternative to steps 2-3: Pyruvate <=> Oxaloacetate. ATP + Pyruvate + HCO3- <=> ADP + Orthophosphate + Oxaloacetate (R00344, EC 6.4.1.1). Catalysed by pyruvate carboxylase: SABB_06107.
(4) Oxaloacetate <=> (S)-Malate. Reaction R00342. No gene is listed for this step.
(5) (S)-Malate <=> Fumarate. (S)-Malate <=> Fumarate + H2O (R01082, EC 4.2.1.2). Catalysed by fumarate hydratase, class II: fumC (SABB_01970).
(6) Fumarate <=> Succinate. Quinone + Succinate <=> Hydroquinone + Fumarate (R02164, EC 1.3.5.1). Catalysed by succinate dehydrogenase flavoprotein subunit: sdhA (SABB_00350); succinate dehydrogenase iron-sulfur subunit: sdhB (SABB_00349); succinate dehydrogenase cytochrome b subunit: sdhC (SABB_00351).
(7) Succinate <=> Succinyl-CoA. ATP + Succinate + CoA <=> ADP + Orthophosphate + Succinyl-CoA (R00405, EC 6.2.1.5). Catalysed by succinyl-CoA synthetase alpha subunit: sucD (SABB_00260); succinyl-CoA synthetase beta subunit: sucC (SABB_00261).
(8) Succinyl-CoA <=> 2-Oxoglutarate. 2 Reduced ferredoxin + Succinyl-CoA + CO2 + 2 H+ <=> 2 Oxidized ferredoxin + 2-Oxoglutarate + CoA (R01197, EC 1.2.7.11, 1.2.7.3). Catalysed by 2-oxoglutarate/2-oxoacid ferredoxin oxidoreductase subunit alpha: SABB_06136; 2-oxoglutarate/2-oxoacid ferredoxin oxidoreductase subunit beta: korB.
(9) 2-Oxoglutarate <=> Isocitrate. Isocitrate + NADP+ <=> 2-Oxoglutarate + CO2 + NADPH + H+ (R00267, EC 1.1.1.42). Catalysed by isocitrate dehydrogenase: icd (SABB_01820).
(10) Isocitrate <=> cis-Aconitate. Isocitrate <=> cis-Aconitate + H2O (R01900, EC 4.2.1.3). Catalysed by aconitate hydratase A / 2-methylisocitrate dehydratase: acnA (SABB_00160).
(11) cis-Aconitate <=> Citrate. Citrate <=> cis-Aconitate + H2O (R01325, EC 4.2.1.3). Catalysed by aconitate hydratase A / 2-methylisocitrate dehydratase: acnA.
(12) Citrate <=> (3S)-Citryl-CoA. Reaction R01322. No gene is listed for this step.
(13) (3S)-Citryl-CoA <=> Oxaloacetate + Acetyl-CoA. Reaction R00354. No gene is listed for this step.

Assimilatory nitrate reduction, nitrate => ammonia (module M00531, partly present):
(1) Nitrate <=> Nitrite. Nitrite + Acceptor + H2O <=> Nitrate + Reduced acceptor (R00798, EC 1.7.99.-). Catalysed by nitrate reductase / nitrite oxidoreductase, alpha subunit: narG (SABB_01278); nitrate reductase / nitrite oxidoreductase, beta subunit: SABB_06294; nitrate reductase gamma subunit: narI (SABB_01281).
(2) Nitrite <=> Ammonia. Ammonia + 3 NAD+ + 2 H2O <=> Nitrite + 3 NADH + 3 H+ (R00787, EC 1.7.1.4). Catalysed by nitrite reductase [NAD(P)H] small subunit: nasE (SABB_01276); nitrite reductase [NAD(P)H] large subunit: nasD (SABB_01275). Alternatively: Ammonia + 3 NADP+ + 2 H2O <=> Nitrite + 3 NADPH + 3 H+ (R00789, EC 1.7.1.4). Catalysed by nitrite reductase [NAD(P)H] small subunit: nasE; nitrite reductase [NAD(P)H] large subunit: nasD.

Further reactions:
- Acetyl-CoA <=> Malonyl-CoA. ATP + Acetyl-CoA + HCO3- <=> ADP + Orthophosphate + Malonyl-CoA (R00742, EC 6.4.1.2). Catalysed by acetyl-CoA carboxylase, biotin carboxylase subunit: accC1 (SABB_00449), accC (SABB_00524); acetyl-CoA carboxylase carboxyl transferase subunit alpha: accA (SABB_01826); acetyl-CoA carboxylase carboxyl transferase subunit beta: accD (SABB_01827); acetyl-CoA carboxylase biotin carboxyl carrier protein: accB (SABB_00450), SABB_00525.
- Propenoyl-CoA <=> Propanoyl-CoA. Propanoyl-CoA + NADP+ <=> Propenoyl-CoA + NADPH + H+ (R00919, EC 1.3.1.-). Catalysed by acrylyl-CoA reductase (NADPH): SABB_01303.
- (S)-3-Hydroxybutanoyl-CoA <=> Acetoacetyl-CoA. (S)-3-Hydroxybutanoyl-CoA + NAD+ <=> Acetoacetyl-CoA + NADH + H+ (R01975, EC 1.1.1.35). Catalysed by 3-hydroxyacyl-CoA dehydrogenase: SABB_01620.
- Acetoacetyl-CoA <=> Acetyl-CoA. 2 Acetyl-CoA <=> CoA + Acetoacetyl-CoA (R00238, EC 2.3.1.16, 2.3.1.9). Catalysed by acetyl-CoA C-acetyltransferase: vraB (SABB_00626), SABB_02275; acetyl-CoA acyltransferase: SABB_01621.
- Catechol <=> 2-Hydroxymuconate semialdehyde. Catechol + Oxygen <=> 2-Hydroxymuconate semialdehyde (R00816, EC 1.13.11.2). Catalysed by catechol 2,3-dioxygenase: SABB_00310, SABB_01161.
- 2-Hydroxymuconate <=> gamma-Oxalocrotonate (R03966, EC 5.3.2.6). Catalysed by 4-oxalocrotonate tautomerase: SABB_06126.
- Acetaldehyde <=> Acetyl-CoA. Acetaldehyde + CoA + NAD+ <=> Acetyl-CoA + NADH + H+ (R00228, EC 1.2.1.10). Catalysed by acetaldehyde dehydrogenase / alcohol dehydrogenase: adhE (SABB_01693).
- 4-Methylcatechol <=> 2-Hydroxy-5-methyl-cis,cis-muconic semialdehyde. 4-Methylcatechol + Oxygen <=> 2-Hydroxy-5-methyl-cis,cis-muconic semialdehyde (R05295, EC 1.13.11.2). Catalysed by catechol 2,3-dioxygenase: SABB_00310, SABB_01161.
- 2-Hydroxy-5-methyl-cis,cis-muconate <=> 2-Oxo-5-methyl-cis-muconate (R05389, EC 5.3.2.6). Catalysed by 4-oxalocrotonate tautomerase: SABB_06126.
- Oxaloacetate + Acetyl-CoA <=> Citrate. Citrate + CoA <=> Acetyl-CoA + H2O + Oxaloacetate (R00351, EC 2.3.3.5). Catalysed by 2-methylcitrate synthase: citZ (SABB_01821).
- Isocitrate <=> Oxalosuccinate. Isocitrate + NADP+ <=> Oxalosuccinate + NADPH + H+ (R01899, EC 1.1.1.42). Catalysed by isocitrate dehydrogenase: icd.
- Oxalosuccinate <=> 2-Oxoglutarate. Oxalosuccinate <=> 2-Oxoglutarate + CO2 (R00268, EC 1.1.1.42). Catalysed by isocitrate dehydrogenase: icd.
- 2-Oxoglutarate <=> L-Glutamate. L-Glutamate + NADP+ + H2O <=> 2-Oxoglutarate + Ammonia + NADPH + H+ (R00248, EC 1.4.1.13). Catalysed by glutamate synthase (NADPH) large chain: gltA (SABB_02164); glutamate synthase (NADPH) small chain: gltB (SABB_02163).
- Glutaryl-CoA <=> Crotonoyl-CoA. Glutaryl-CoA + Electron-transferring flavoprotein <=> Crotonoyl-CoA + Reduced electron-transferring flavoprotein + CO2 (R02488, EC 1.3.8.6). Catalysed by glutaryl-CoA dehydrogenase: SABB_01619.
- Glycine <=> L-Serine. 5,10-Methylenetetrahydrofolate + Glycine + H2O <=> Tetrahydrofolate + L-Serine (R00945, EC 2.1.2.1). Catalysed by glycine hydroxymethyltransferase: glyA (SABB_02438).
- Hydroxypyruvate <=> D-Glycerate. D-Glycerate + NAD+ <=> Hydroxypyruvate + NADH + H+ (R01388, EC 1.1.1.26). Catalysed by glyoxylate reductase: gyaR (SABB_00900).
- D-Glycerate <=> 2-Phospho-D-glycerate. D-Glycerate + ATP <=> 2-Phospho-D-glycerate + ADP (R08572, EC 2.7.1.165). Catalysed by glycerate 2-kinase: SABB_00792, SABB_01244.
- 2-Phospho-D-glycerate <=> Phosphoenolpyruvate. 2-Phospho-D-glycerate <=> Phosphoenolpyruvate + H2O (R00658, EC 4.2.1.11). Catalysed by enolase 1/2/3: eno (SABB_00826).
- 3-Oxoadipyl-CoA <=> Succinyl-CoA. Succinyl-CoA + Acetyl-CoA <=> CoA + 3-Oxoadipyl-CoA (R00829, EC 2.3.1.16). Catalysed by acetyl-CoA acyltransferase: SABB_01621.
- Acetate <=> Acetyl-CoA. ATP + Acetate + CoA <=> AMP + Diphosphate + Acetyl-CoA (R00235, EC 6.2.1.1). Catalysed by acetyl-CoA synthetase: acsA (SABB_01858), SABB_03160.
- Formate + Tetrahydrofolate <=> 10-Formyltetrahydrofolate. Tetrahydrofolate + Formate + ATP <=> ADP + Orthophosphate + 10-Formyltetrahydrofolate (R00943, EC 6.3.4.3). Catalysed by formate--tetrahydrofolate ligase: fhs (SABB_01857).
- 10-Formyltetrahydrofolate <=> 5,10-Methenyltetrahydrofolate. 5,10-Methenyltetrahydrofolate + H2O <=> 10-Formyltetrahydrofolate + H+ (R01655, EC 3.5.4.9). Catalysed by methylenetetrahydrofolate dehydrogenase (NADP+) / methenyltetrahydrofolate cyclohydrolase: folD (SABB_01029).
- 5,10-Methenyltetrahydrofolate <=> 5,10-Methylenetetrahydrofolate. 5,10-Methylenetetrahydrofolate + NADP+ <=> 5,10-Methenyltetrahydrofolate + NADPH (R01220, EC 1.5.1.5). Catalysed by methylenetetrahydrofolate dehydrogenase (NADP+) / methenyltetrahydrofolate cyclohydrolase: folD.
- 5,10-Methylenetetrahydrofolate <=> 5-Methyltetrahydrofolate. 5-Methyltetrahydrofolate + NAD+ <=> 5,10-Methylenetetrahydrofolate + NADH + H+ (R07168, EC 1.5.1.54). Catalysed by methionine synthase / methylenetetrahydrofolate reductase (NADH): metH (SABB_02272).
- L-Aspartate <=> 4-Phospho-L-aspartate. ATP + L-Aspartate <=> ADP + 4-Phospho-L-aspartate (R00480, EC 2.7.2.4). Catalysed by aspartate kinase: lysC (SABB_00119), SABB_00181.
- 4-Phospho-L-aspartate <=> L-Aspartate 4-semialdehyde. L-Aspartate 4-semialdehyde + Orthophosphate + NADP+ <=> 4-Phospho-L-aspartate + NADPH + H+ (R02291, EC 1.2.1.11). Catalysed by aspartate-semialdehyde dehydrogenase: asd (SABB_00118).
- Ascorbate <=> L-Ascorbate 6-phosphate. Protein N(pi)-phospho-L-histidine + Ascorbate <=> Protein histidine + L-Ascorbate 6-phosphate (R07671, EC 2.7.1.194). Catalysed by ascorbate PTS system EIIA or EIIAB component: SABB_01517; ascorbate PTS system EIIB component: SABB_03047; ascorbate PTS system EIIC component: ulaA (SABB_01519).
- Oxaloacetate <=> Phosphoenolpyruvate. ATP + Oxaloacetate <=> ADP + Phosphoenolpyruvate + CO2 (R00341, EC 4.1.1.49). Catalysed by phosphoenolpyruvate carboxykinase (ATP): pckA (SABB_01913).
- Sulfite <=> Hydrogen sulfide. Hydrogen sulfide + 3 NADP+ + 3 H2O <=> Sulfite + 3 NADPH + 3 H+ (R00858, EC 1.8.1.2). Catalysed by sulfite reductase (NADPH) flavoprotein alpha-component: SABB_02030.
- Nitrate <=> Nitrite. Nitrate + Hydroquinone <=> Nitrite + Quinone + H2O (R09497, EC 1.7.5.1). Catalysed by nitrate reductase / nitrite oxidoreductase, alpha subunit: narG; nitrate reductase / nitrite oxidoreductase, beta subunit: SABB_06294; nitrate reductase gamma subunit: narI.
- Thiosulfate <=> Tetrathionate. 2 Thiosulfate + Decylubiquinone <=> Tetrathionate + Decylubiquinol (R07177, EC 1.8.5.2). Catalysed by thiosulfate dehydrogenase (quinone) large subunit: SABB_06083.
- (Z)-But-2-ene-1,2,3-tricarboxylate <=> (2S,3R)-3-Hydroxybutane-1,2,3-tricarboxylate. (2S,3R)-3-Hydroxybutane-1,2,3-tricarboxylate <=> (Z)-But-2-ene-1,2,3-tricarboxylate + H2O (R04425, EC 4.2.1.99). Catalysed by aconitate hydratase A / 2-methylisocitrate dehydratase: acnA.
- (S)-Malate <=> Oxaloacetate. (S)-Malate + Quinone <=> Oxaloacetate + Hydroquinone (R00361, EC 1.1.5.4). Catalysed by malate dehydrogenase (quinone): mqo1 (SABB_01308), mqo2 (SABB_03159).
- Acetaldehyde <=> Acetate. Acetaldehyde + NAD+ + H2O <=> Acetate + NADH + H+ (R00710, EC 1.2.1.3). Catalysed by aldehyde dehydrogenase (NAD+): aldA (SABB_01674), SABB_02447.
- Glycolate <=> Glyoxylate. Glycolate + NAD+ <=> Glyoxylate + NADH + H+ (R00717, EC 1.1.1.26). Catalysed by glyoxylate reductase: gyaR.
- Pyruvate <=> Phosphoenolpyruvate. ATP + Pyruvate <=> ADP + Phosphoenolpyruvate (R00200, EC 2.7.1.40). Catalysed by pyruvate kinase: pyk (SABB_01824).
- Pyruvate <=> Acetyl-CoA. Pyruvate + CoA + NAD+ <=> Acetyl-CoA + CO2 + NADH + H+ (R00209, EC 1.2.1.104). Catalysed by pyruvate dehydrogenase E1 component subunit alpha: pdhA (SABB_01057); pyruvate dehydrogenase E1 component subunit beta: pdhB (SABB_01058); dihydrolipoyl dehydrogenase: bfmBC (SABB_00441), pdhD (SABB_01060); pyruvate dehydrogenase E2 component (dihydrolipoyllysine-residue acetyltransferase): pdhC (SABB_01059).
- Pyruvate <=> Acetyl-CoA. Acetyl-CoA + Formate <=> CoA + Pyruvate (R00212, EC 2.3.1.54). Catalysed by formate C-acetyltransferase: pflB (SABB_01626).
- L-Glutamate <=> L-Glutamine. 2 L-Glutamate + NADP+ <=> L-Glutamine + 2-Oxoglutarate + NADPH + H+ (R00114, EC 1.4.1.13). Catalysed by glutamate synthase (NADPH) large chain: gltA; glutamate synthase (NADPH) small chain: gltB.
- L-Glutamate <=> 2-Oxoglutarate. L-Glutamate + NAD+ + H2O <=> 2-Oxoglutarate + Ammonia + NADH + H+ (R00243, EC 1.4.1.2). Catalysed by glutamate dehydrogenase: gluD (SABB_03826).
- 2-Oxoglutarate <=> Succinyl-CoA. 2-Oxoglutarate + CoA + NAD+ <=> Succinyl-CoA + CO2 + NADH + H+ (R08549, EC 1.2.1.105). Catalysed by 2-oxoglutarate dehydrogenase E1 component: odhA (SABB_00100); dihydrolipoyl dehydrogenase: bfmBC, pdhD; 2-oxoglutarate dehydrogenase E2 component (dihydrolipoamide succinyltransferase): odhB (SABB_00101).
- 4-Aminobutanoate <=> Succinate semialdehyde. 4-Aminobutanoate + 2-Oxoglutarate <=> Succinate semialdehyde + L-Glutamate (R01648, EC 2.6.1.19). Catalysed by 4-aminobutyrate aminotransferase: SABB_02015.
- L-Glutamyl-tRNA(Glu) <=> (S)-4-Amino-5-oxopentanoate. L-Glutamyl-tRNA(Glu) + NADPH + H+ <=> (S)-4-Amino-5-oxopentanoate + tRNA(Glu) + NADP+ (R04109, EC 1.2.1.70). Catalysed by glutamyl-tRNA reductase: SABB_06183.
- (S)-4-Amino-5-oxopentanoate <=> 5-Aminolevulinate. 5-Aminolevulinate <=> (S)-4-Amino-5-oxopentanoate (R02272, EC 5.4.3.8). Catalysed by glutamate-1-semialdehyde 2,1-aminomutase: hemL1 (SABB_01795), hemL2 (SABB_02290).
- 5-Aminolevulinate <=> Porphobilinogen. 2 5-Aminolevulinate <=> Porphobilinogen + 2 H2O (R00036, EC 4.2.1.24). Catalysed by porphobilinogen synthase: hemB (SABB_01796).
- Porphobilinogen <=> Hydroxymethylbilane. 4 Porphobilinogen + H2O <=> Hydroxymethylbilane + 4 Ammonia (R00084, EC 2.5.1.61). Catalysed by hydroxymethylbilane synthase: hemC (SABB_01798).
- Hydroxymethylbilane <=> Uroporphyrinogen III. Hydroxymethylbilane <=> Uroporphyrinogen III + H2O (R03165, EC 4.2.1.75). Catalysed by uroporphyrinogen-III synthase: hemD (SABB_01797).
- Uroporphyrinogen III <=> Precorrin 2. 2 S-Adenosyl-L-methionine + Uroporphyrinogen III <=> 2 S-Adenosyl-L-homocysteine + Precorrin 2 (R03194, EC 2.1.1.107). Catalysed by uroporphyrin-III C-methyltransferase: SABB_01277.
- 3-Phospho-D-glycerate <=> 3-Phosphonooxypyruvate. 3-Phospho-D-glycerate + NAD+ <=> 3-Phosphonooxypyruvate + NADH + H+ (R01513, EC 1.1.1.95). Catalysed by D-3-phosphoglycerate dehydrogenase / 2-oxoglutarate reductase: serA (SABB_01849).
- D-Ribose 5-phosphate <=> 5-Phospho-alpha-D-ribose 1-diphosphate. ATP + D-Ribose 5-phosphate <=> AMP + 5-Phospho-alpha-D-ribose 1-diphosphate (R01049, EC 2.7.6.1). Catalysed by ribose-phosphate pyrophosphokinase: prs (SABB_03275).
- D-Lysine <=> 6-Amino-2-oxohexanoate. D-Lysine + 2-Oxo acid <=> 6-Amino-2-oxohexanoate + D-Amino acid (R02851, EC 2.6.1.21). Catalysed by D-alanine transaminase: dat (SABB_01875).
- L-Serine <=> O-Acetyl-L-serine. L-Serine + Acetyl-CoA <=> O-Acetyl-L-serine + CoA (R00586, EC 2.3.1.30). Catalysed by serine O-acetyltransferase: SABB_06065.
- Hydrogen sulfide + O-Acetyl-L-serine <=> Acetate + L-Cysteine. O-Acetyl-L-serine + Hydrogen sulfide <=> L-Cysteine + Acetate (R00897, EC 2.5.1.47). Catalysed by cysteine synthase: cysK (SABB_02568).
- L-Serine <=> 5,10-Methylenetetrahydromethanopterin. L-Serine + 5,6,7,8-Tetrahydromethanopterin <=> 5,10-Methylenetetrahydromethanopterin + Glycine + H2O (R09099, EC 2.1.2.1). Catalysed by glycine hydroxymethyltransferase: glyA.
- 2-Phospho-D-glycerate <=> 3-Phospho-D-glycerate (R01518, EC 5.4.2.11, 5.4.2.12). Catalysed by 2,3-bisphosphoglycerate-dependent phosphoglycerate mutase: gpmA (SABB_01260), SABB_02256; 2,3-bisphosphoglycerate-independent phosphoglycerate mutase: gpmI (SABB_00825).
- alpha-D-Glucose 6-phosphate <=> beta-D-Fructose 6-phosphate (R02740, EC 5.3.1.9). Catalysed by glucose-6-phosphate isomerase: pgi.
- Formate <=> CO2. Formate + NAD+ <=> H+ + CO2 + NADH (R00519, EC 1.17.1.9). Catalysed by formate dehydrogenase: SABB_06016; formate dehydrogenase major subunit: SABB_03019.
- 2,3-Dihydroxytoluene <=> 2-Hydroxy-6-keto-2,4-heptadienoate. 2,3-Dihydroxytoluene + Oxygen <=> 2-Hydroxy-6-keto-2,4-heptadienoate (R04089, EC 1.13.11.2). Catalysed by catechol 2,3-dioxygenase: SABB_00310, SABB_01161.
- D-Gluconic acid <=> 6-Phospho-D-gluconate. ATP + D-Gluconic acid <=> ADP + 6-Phospho-D-gluconate (R01737, EC 2.7.1.12). Catalysed by gluconokinase: gntK (SABB_01179).
- L-Aspartate 4-semialdehyde <=> (2S,4S)-4-Hydroxy-2,3,4,5-tetrahydrodipicolinate. L-Aspartate 4-semialdehyde + Pyruvate <=> (2S,4S)-4-Hydroxy-2,3,4,5-tetrahydrodipicolinate + H2O (R10147, EC 4.3.3.7). Catalysed by 4-hydroxy-tetrahydrodipicolinate synthase: dapA (SABB_00117).
- 3-Hydroxypimeloyl-CoA <=> 3-Oxopimeloyl-CoA. 3-Hydroxypimeloyl-CoA + NAD+ <=> 3-Oxopimeloyl-CoA + NADH + H+ (R05305, EC 1.1.1.35). Catalysed by 3-hydroxyacyl-CoA dehydrogenase: SABB_01620.
- 3-Oxopimeloyl-CoA <=> Glutaryl-CoA. 3-Oxopimeloyl-CoA + CoA <=> Glutaryl-CoA + Acetyl-CoA (R05586, EC 2.3.1.16). Catalysed by acetyl-CoA acyltransferase: SABB_01621.
- Urea <=> HCO3- + Ammonia. Urea + 2 H2O <=> HCO3- + 2 Ammonia (R13420, EC 3.5.1.5). Catalysed by urease subunit alpha: ureC (SABB_01382); urease subunit beta: ureB (SABB_01383); urease subunit gamma: ureA (SABB_01384).
- Ammonia <=> L-Glutamine. ATP + L-Glutamate + Ammonia <=> ADP + Orthophosphate + L-Glutamine (R00253, EC 6.3.1.2). Catalysed by glutamine synthetase: glnA (SABB_00198).
- 3'-Phosphoadenylyl sulfate <=> Adenylyl sulfate. 3'-Phosphoadenylyl sulfate + H2O <=> Adenylyl sulfate + Orthophosphate (R00508, EC 3.1.3.7). Catalysed by bifunctional oligoribonuclease and PAP phosphatase NrnA: SABB_03121.
- O-Succinyl-L-homoserine + Hydrogen sulfide <=> L-Homocysteine + Succinate (R01288, EC 2.5.1.48). Catalysed by cystathionine gamma-synthase: SABB_02270.
- Thiosulfate <=> Sulfite. Thiosulfate + Cyanide ion <=> Sulfite + Thiocyanate (R01931, EC 2.8.1.1). Catalysed by thiosulfate sulfurtransferase: SABB_01769.
- Carbamoyl phosphate <=> Ammonia + CO2. ATP + Ammonia + HCO3- <=> ADP + Carbamoyl phosphate + H2O (R00150, EC 2.7.2.2). Catalysed by carbamate kinase: arcC2 (SABB_02041), arcC1 (SABB_02824).
- D-Glucose 1-phosphate <=> UDP-glucose. UTP + D-Glucose 1-phosphate <=> Diphosphate + UDP-glucose (R00289, EC 2.7.7.9). Catalysed by UTP--glucose-1-phosphate uridylyltransferase: gtaB (SABB_01184).
- (R)-Lactate <=> Pyruvate. (R)-Lactate + NAD+ <=> Pyruvate + NADH + H+ (R00704, EC 1.1.1.28). Catalysed by D-lactate dehydrogenase: SABB_01125, ldhD (SABB_01159).
- Ethanol <=> Acetaldehyde. Ethanol + NAD+ <=> Acetaldehyde + NADH + H+ (R00754, EC 1.1.1.1). Catalysed by acetaldehyde dehydrogenase / alcohol dehydrogenase: adhE; alcohol dehydrogenase, propanol-preferring: adh (SABB_00656).
- D-Fructose 1-phosphate <=> Glycerone phosphate. D-Fructose 1-phosphate <=> Glycerone phosphate + D-Glyceraldehyde (R02568, EC 4.1.2.13). Catalysed by fructose-bisphosphate aldolase, class I: fda; fructose-bisphosphate aldolase, class II: fba.
- alpha-D-Glucose <=> beta-D-Glucose (R01602, EC 5.1.3.3). Catalysed by aldose 1-epimerase: SABB_01336.
- beta-D-Glucose <=> beta-D-Glucose 6-phosphate. ATP + beta-D-Glucose <=> ADP + beta-D-Glucose 6-phosphate (R01600, EC 2.7.1.2). Catalysed by glucokinase: SABB_00469.
- alpha-D-Glucose <=> alpha-D-Glucose 6-phosphate. ATP + alpha-D-Glucose <=> ADP + alpha-D-Glucose 6-phosphate (R01786, EC 2.7.1.2). Catalysed by glucokinase: SABB_00469.
- D-Glucose 1-phosphate <=> alpha-D-Glucose 6-phosphate (R00959, EC 5.4.2.2). Catalysed by phosphoglucomutase: pgcA (SABB_01193).
- Butanal <=> Butanoyl-CoA. Butanal + CoA + NAD+ <=> Butanoyl-CoA + NADH + H+ (R01172, EC 1.2.1.10). Catalysed by acetaldehyde dehydrogenase / alcohol dehydrogenase: adhE.
- Benzoyl phosphate <=> Benzoate. Benzoyl phosphate + H2O <=> Benzoate + Orthophosphate (R01421, EC 3.6.1.7). Catalysed by acylphosphatase: acyP (SABB_02789).
- L-Homoserine <=> O-Phospho-L-homoserine. ATP + L-Homoserine <=> ADP + O-Phospho-L-homoserine (R01771, EC 2.7.1.39). Catalysed by homoserine kinase: thrB (SABB_02806).
- O-Phospho-L-homoserine <=> L-Threonine. O-Phospho-L-homoserine + H2O <=> L-Threonine + Orthophosphate (R01466, EC 4.2.3.1). Catalysed by threonine synthase: thrC (SABB_00179).
- L-Threonine <=> Glycine. L-Threonine <=> Glycine + Acetaldehyde (R00751, EC 4.1.2.48). Catalysed by threonine aldolase: ltaE (SABB_00191).
- L-Homoserine <=> L-Aspartate 4-semialdehyde. L-Homoserine + NAD+ <=> L-Aspartate 4-semialdehyde + NADH + H+ (R01773, EC 1.1.1.3). Catalysed by homoserine dehydrogenase: hom (SABB_00180).
- L-Homoserine <=> L-Aspartate 4-semialdehyde. L-Homoserine + NADP+ <=> L-Aspartate 4-semialdehyde + NADPH + H+ (R01775, EC 1.1.1.3). Catalysed by homoserine dehydrogenase: hom.
- L-Homoserine <=> O-Succinyl-L-homoserine. Succinyl-CoA + L-Homoserine <=> CoA + O-Succinyl-L-homoserine (R01777, EC 2.3.1.46). Catalysed by homoserine O-acetyltransferase/O-succinyltransferase: metX (SABB_02133).
- (S)-Lactate <=> Pyruvate. (S)-Lactate + NAD+ <=> Pyruvate + NADH + H+ (R00703, EC 1.1.1.27). Catalysed by L-lactate dehydrogenase: ldh1 (SABB_01611), ldh2 (SABB_02013).
- N-Succinyl-LL-2,6-diaminoheptanedioate <=> LL-2,6-Diaminoheptanedioate. N-Succinyl-LL-2,6-diaminoheptanedioate + H2O <=> Succinate + LL-2,6-Diaminoheptanedioate (R02734, EC 3.5.1.18). Catalysed by succinyl-diaminopimelate desuccinylase: SABB_01876, dapE (SABB_04265).
- meso-2,6-Diaminoheptanedioate <=> L-Lysine. meso-2,6-Diaminoheptanedioate <=> L-Lysine + CO2 (R00451, EC 4.1.1.20). Catalysed by diaminopimelate decarboxylase: lysA (SABB_00112).
- D-Fructose <=> D-Fructose 1-phosphate. Protein N(pi)-phospho-L-histidine + D-Fructose <=> Protein histidine + D-Fructose 1-phosphate (R03232, EC 2.7.1.202). Catalysed by fructose PTS system EIIBC or EIIC component: fruA (SABB_00749).
- 7-Methyl-3-oxo-6-octenoyl-CoA <=> 5-Methylhex-4-enoyl-CoA + Acetyl-CoA. 7-Methyl-3-oxo-6-octenoyl-CoA + CoA <=> 5-Methylhex-4-enoyl-CoA + Acetyl-CoA (R08091, EC 2.3.1.16). Catalysed by acetyl-CoA acyltransferase: SABB_01621.
- 5-Methyl-3-oxo-4-hexenoyl-CoA <=> 3-Methylcrotonyl-CoA. 5-Methyl-3-oxo-4-hexenoyl-CoA + CoA <=> 3-Methylcrotonyl-CoA + Acetyl-CoA (R08095, EC 2.3.1.16). Catalysed by acetyl-CoA acyltransferase: SABB_01621.
- 2,3,4,5-Tetrahydrodipicolinate <=> (2S,4S)-4-Hydroxy-2,3,4,5-tetrahydrodipicolinate. 2,3,4,5-Tetrahydrodipicolinate + NAD+ + H2O <=> (2S,4S)-4-Hydroxy-2,3,4,5-tetrahydrodipicolinate + NADH + H+ (R04198, EC 1.17.1.8). Catalysed by 4-hydroxy-tetrahydrodipicolinate reductase: dapB (SABB_00116).
- 2,3,4,5-Tetrahydrodipicolinate <=> (2S,4S)-4-Hydroxy-2,3,4,5-tetrahydrodipicolinate. 2,3,4,5-Tetrahydrodipicolinate + NADP+ + H2O <=> (2S,4S)-4-Hydroxy-2,3,4,5-tetrahydrodipicolinate + NADPH + H+ (R04199, EC 1.17.1.8). Catalysed by 4-hydroxy-tetrahydrodipicolinate reductase: dapB.
- 3-Sulfocatechol <=> 2-Hydroxymuconate. 3-Sulfocatechol + Oxygen + H2O <=> 2-Hydroxymuconate + Sulfite (R07795, EC 1.13.11.2). Catalysed by catechol 2,3-dioxygenase: SABB_00310, SABB_01161.
- Chloroacetaldehyde <=> Chloroacetic acid. Chloroacetaldehyde + NAD+ + H2O <=> Chloroacetic acid + NADH + H+ (R05286, EC 1.2.1.3). Catalysed by aldehyde dehydrogenase (NAD+): aldA, SABB_02447.
- trans-3-Chloro-2-propene-1-ol <=> trans-3-Chloroallyl aldehyde. trans-3-Chloro-2-propene-1-ol + NAD+ <=> trans-3-Chloroallyl aldehyde + NADH + H+ (R05233, EC 1.1.1.1). Catalysed by acetaldehyde dehydrogenase / alcohol dehydrogenase: adhE; alcohol dehydrogenase, propanol-preferring: adh.
- trans-3-Chloroallyl aldehyde <=> trans-3-Chloroacrylic acid. trans-3-Chloroallyl aldehyde + H2O <=> trans-3-Chloroacrylic acid + 2 H+ (R05237, EC 1.2.1.3). Catalysed by aldehyde dehydrogenase (NAD+): aldA, SABB_02447.
- cis-3-Chloro-2-propene-1-ol <=> cis-3-Chloroallyl aldehyde. cis-3-Chloro-2-propene-1-ol + NAD+ <=> cis-3-Chloroallyl aldehyde + NADH + H+ (R05234, EC 1.1.1.1). Catalysed by acetaldehyde dehydrogenase / alcohol dehydrogenase: adhE; alcohol dehydrogenase, propanol-preferring: adh.
- cis-3-Chloroallyl aldehyde <=> cis-3-Chloroacrylic acid. cis-3-Chloroallyl aldehyde + H2O <=> cis-3-Chloroacrylic acid + 2 H+ (R05238, EC 1.2.1.3). Catalysed by aldehyde dehydrogenase (NAD+): aldA, SABB_02447.
- 3-Vinylcatechol <=> 2-Hydroxy-6-oxoocta-2,4,7-trienoate. 3-Vinylcatechol + Oxygen <=> 2-Hydroxy-6-oxoocta-2,4,7-trienoate (R05404, EC 1.13.11.2). Catalysed by catechol 2,3-dioxygenase: SABB_00310, SABB_01161.
- Benzoylacetyl-CoA <=> Benzoyl-CoA. Benzoylacetyl-CoA + CoA <=> Benzoyl-CoA + Acetyl-CoA (R05506, EC 2.3.1.16). Catalysed by acetyl-CoA acyltransferase: SABB_01621.
- 4-Chlorocatechol <=> 5-Chloro-2-hydroxymuconic semialdehyde. 4-Chlorocatechol + Oxygen <=> 5-Chloro-2-hydroxymuconic semialdehyde (R05406, EC 1.13.11.2). Catalysed by catechol 2,3-dioxygenase: SABB_00310, SABB_01161.
- Lactoyl-CoA <=> (S)-Lactate. Lactoyl-CoA + Acetate <=> (S)-Lactate + Acetyl-CoA (R05508, EC 2.8.3.1). Catalysed by propionate CoA-transferase: SABB_03074.
- 1-Hydroxymethylnaphthalene <=> 1-Naphthaldehyde. 1-Hydroxymethylnaphthalene + NAD+ <=> 1-Naphthaldehyde + NADH + H+ (R06917, EC 1.1.1.1). Catalysed by acetaldehyde dehydrogenase / alcohol dehydrogenase: adhE; alcohol dehydrogenase, propanol-preferring: adh.
- (2-Naphthyl)methanol <=> 2-Naphthaldehyde. (2-Naphthyl)methanol + NAD+ <=> 2-Naphthaldehyde + NADH + H+ (R06927, EC 1.1.1.1). Catalysed by acetaldehyde dehydrogenase / alcohol dehydrogenase: adhE; alcohol dehydrogenase, propanol-preferring: adh.
- (R)-Lactate <=> Methylglyoxal. (R)-Lactate <=> Methylglyoxal + H2O (R09796, EC 4.2.1.130). Catalysed by D-lactate dehydratase / protein deglycase: hchA (SABB_00602).
- Methanesulfonic acid <=> Sulfite. Methanesulfonic acid + Reduced FMN + Oxygen <=> FMN + Sulfite + H2O + Formaldehyde (R10206, EC 1.14.14.34, 1.14.14.5). Catalysed by FMN reductase: SABB_01508.
- 3,24-Dioxocholest-4-en-26-oyl-CoA <=> 3-Oxochol-4-en-24-oyl-CoA. 3,24-Dioxocholest-4-en-26-oyl-CoA + CoA <=> 3-Oxochol-4-en-24-oyl-CoA + Propanoyl-CoA (R13467, EC 2.3.1.16). Catalysed by acetyl-CoA acyltransferase: SABB_01621.
- 3,22-Dioxochol-4-en-24-oyl-CoA <=> 3-Oxopregnene-20-carboxyl-CoA. 3,22-Dioxochol-4-en-24-oyl-CoA + CoA <=> 3-Oxopregnene-20-carboxyl-CoA + Acetyl-CoA (R13471, EC 2.3.1.16). Catalysed by acetyl-CoA acyltransferase: SABB_01621.
- 3-[(3aS,4S,5R,7aS)-5-Hydroxy-7a-methyl-1-oxooctahydro-1H-inden-4-yl]-3-oxopropanoyl-CoA <=> (3aS,4S,5R,7aS)-5-Hydroxy-7a-methyl-1-oxooctahydro-1H-indene-4-carboxyl-CoA + Acetyl-CoA. 3-[(3aS,4S,5R,7aS)-5-Hydroxy-7a-methyl-1-oxooctahydro-1H-inden-4-yl]-3-oxopropanoyl-CoA + CoA <=> (3aS,4S,5R,7aS)-5-Hydroxy-7a-methyl-1-oxooctahydro-1H-indene-4-carboxyl-CoA + Acetyl-CoA (R13479, EC 2.3.1.16). Catalysed by acetyl-CoA acyltransferase: SABB_01621.
- 9-Carboxy-6-methyl-3,7-dioxononanoyl-CoA <=> 7-Carboxy-4-methyl-5-oxoheptanoyl-CoA. 9-Carboxy-6-methyl-3,7-dioxononanoyl-CoA + CoA <=> 7-Carboxy-4-methyl-5-oxoheptanoyl-CoA + Acetyl-CoA (R13483, EC 2.3.1.16). Catalysed by acetyl-CoA acyltransferase: SABB_01621.

Modules complete in this genome:
- Formaldehyde assimilation, ribulose monophosphate pathway (M00345)
- Pentose phosphate pathway (Pentose phosphate cycle) (M00004)
- Pentose phosphate pathway, oxidative phase, glucose-6P => ribulose-5P (M00006)
- Pentose phosphate pathway, non-oxidative phase, fructose-6P => ribose-5P (M00007)
- Phosphate acetyltransferase-acetate kinase pathway, acetyl-CoA => acetate (M00579)
- Pentose phosphate pathway, archaea, fructose-6P => ribose-5P (M00580)
